AGORA 1.03 Methanomassiliicoccus luminyensis B10: genome-scale metabolic model of Methanomassiliicoccus luminyensis B10
AGORA reconstructs the metabolism of human gut microbes semi-automatically (Magnusdottir et al. 2017, PMID 27893703).

The model has 1004 reactions, 959 metabolites and 493 genes. Metabolites by compartment: cytosol 831, extracellular space 128.

Subsystems (reactions, genes):
- Transport, extracellular: 137, 76
- Exchange/demand reaction: 135, 35
- Glycerophospholipid metabolism: 71, 9
- Fatty acid synthesis: 70, 2
- Nucleotide interconversion: 42, 17
- Vitamin B12 metabolism: 29, 21
- Lipopolysaccharide biosynthesis: 29, 2
- Valine, leucine, and isoleucine metabolism: 28, 19
- Arginine and proline metabolism: 26, 24
- Glycolysis/gluconeogenesis: 21, 23
- Cell wall biosynthesis: 21, 7
- Folate metabolism: 20, 13
- Peptide metabolism: 18, 3
- Citric acid cycle: 16, 12
- Methionine and cysteine metabolism: 15, 22
- Glycine, serine, alanine, and threonine metabolism: 15, 22
- NAD metabolism: 14, 10
- Methane metabolism: 13, 11
- Histidine metabolism: 13, 12
- Reactions with no subsystem: 12, 21
- Purine synthesis: 11, 14
- Pyrimidine synthesis: 11, 12
- Terpenoid backbone biosynthesis: 11, 2
- Pentose phosphate pathway: 11, 9
- CoA synthesis: 10, 7
- Glutamate metabolism: 10, 8
- Lysine metabolism: 9, 7
- Tryptophan metabolism: 9, 11
- Vitamin B2 metabolism: 9, 7
- Pyruvate metabolism: 8, 14
- Thiamine metabolism: 8, 7
- Phenylalanine metabolism: 8, 8
- Glyoxylate and dicarboxylate metabolism: 8, 6
- Vitamin B6 metabolism: 7, 6
- Alanine and aspartate metabolism: 7, 9
- Pyrimidine catabolism: 7, 2
- Ubiquinone and other terpenoid-quinone biosynthesis: 7, 3
- Aminosugar metabolism: 7, 6
- Fatty acid oxidation: 6, 2
- Urea cycle: 6, 6
- Fructose and mannose metabolism: 6, 8
- Heme synthesis: 6, 6
- Purine catabolism: 5, 4
- Propanoate metabolism: 5, 5
- Pentose and glucuronate interconversions: 5, 7
- Squalene and cholesterol synthesis: 5, 7
- beta-Alanine metabolism: 4, 4
- Nucleotide salvage pathway: 4, 2
- Cholesterol metabolism: 4, 4
- Inositol phosphate metabolism: 4, 2
- Unassigned: 4, 4
- Glutathione metabolism: 3, 4
- Tyrosine metabolism: 3, 7
- Ascorbate and aldarate metabolism: 2, 2
- Butanoate metabolism: 2, 2
- Biotin metabolism: 2, 4
- Nucleotide sugar metabolism: 2, 3
- Galactose metabolism: 2, 4
- tRNA Charging: 2, 2
- Miscellaneous: 2, 1
- Selenoamino acid metabolism: 2, 2
- ROS detoxification: 2, 4
- Sulfur metabolism: 2, 3
- Starch and sucrose metabolism: 2, 2
- Aminobenzoate degradation: 1, 1
- Benzoate degradation: 1, 1
- Tetrahydrobiopterin metabolism: 1, 2
- Biosynthesis of siderophore group nonribosomal peptides: 1, 1
- Nitrogen metabolism: 1, 10
- Oxidative phosphorylation: 1, 1
- Porphyrin and chlorophyll metabolism: 1, 1
- Lipoate metabolism: 1, 2
- Others: 1, 1

Biomass reaction biomass435: 0.0030965 10-Formyltetrahydrofolate + 0.0030965 2-Demethylmenaquinone 8 + 0.0030965 5-Methyltetrahydrofolate + 0.0030965 acyl carrier protein + 0.025011 Peptidoglycan polymer (n subunits) + 0.0030965 Adenosylcobalamin + 0.42793 L-alanine + 0.0030965 S-Adenosyl-L-methionine + 0.2467 L-argininium(1+) + 0.20083 L-asparagine + 0.20083 L-aspartate(1-) + 40.1102 ATP + 0.0030965 calcium(2+) + 0.0030965 Chloride + 0.010648 cardiolipin (tetraoctadecanoyl, n-C18:0) + 0.010648 cardiolipin (14-methyl-hexadecanoyl, anteiso-C17) + 0.010648 cardiolipin (15-methyl-hexadecanoyl, iso-C17) + 0.0030965 Coenzyme A + 0.0030965 Co2+ + 0.025011 core oligosaccharide lipid A + 0.084104 CTP + 0.0030965 Cu2+ + 0.076146 L-cysteine + 0.012662 dATP + 0.019376 dCTP + 0.019376 dGTP + DNA replication + 0.012662 dTTP + 0.0030965 Flavin adenine dinucleotide oxidized + 0.0030965 Fe2+ + 0.0030965 Fe3+ + 0.21909 L-glutamine + 0.21909 L-glutamate(1-) + 0.50987 Glycine + 0.0030965 Reduced glutathione + 0.13541 GTP + 35.5403 Water + 0.079264 L-histidine + 0.2418 L-isoleucine + 0.0030965 potassium + 0.37539 L-leucine + 0.28544 L-lysinium(1+) + 0.1278 L-methionine + 0.0030965 magnesium + 0.0030965 Mn2+ + 0.0030965 Menaquinone 8 + 0.0030965 Nicotinamide adenine dinucleotide + 0.0030965 Nicotinamide adenine dinucleotide phosphate + 0.010648 phosphatidylethanolamine (dioctadecanoyl, n-C18:0) + 0.010648 Phosphatidylethanolamine (14-methyl-hexadecanoyl, anteiso-C17) + 0.010648 Phosphatidylethanolamine (15-methyl-hexadecanoyl, iso-C17) + 0.010648 Phosphatidylglycerol (dioctadecanoyl, n-C18:0) + 0.010648 Phosphatidylglycerol (14-methyl-hexadecanoyl, anteiso-C17) + 0.010648 Phosphatidylglycerol (15-methyl-hexadecanoyl, iso-C17) + 0.15452 L-phenylalanine + 0.0030965 Protoheme + 0.18435 L-proline + Protein biosynthesis + 0.0030965 Putrescine + 0.0030965 Pyridoxal 5-phosphate + 0.0030965 Ubiquinone-8 + 0.0030965 Riboflavin + RNA transcription + 0.17946 L-serine + 0.0030965 Siroheme + 0.0030965 sulfate + 0.0030965 Spermidine + 0.0030965 5,6,7,8-Tetrahydrofolate + 0.0030965 Thiamine diphosphate + 0.21107 L-threonine + 0.047202 L-tryptophan + 0.12068 L-tyrosine + 0.025011 Undecaprenyl diphosphate + 0.090832 UTP + 0.35223 L-valine + 0.0030965 Zinc => 0.025011 Peptidoglycan polymer (n-1 subunits) + 40 ADP + 0.0030965 apoprotein + Produced biomass + 0.0030965 Cobinamide + 0.0030965 5,6-Dimethylbenzimidazole + 40 proton + 39.9969 hydrogenphosphate + 0.48459 Diphosphate